Organism: Saccharomyces cerevisiae S288C
Source: YMDB

Reactions of these enzymes among the pathway's metabolites:
1. PA(10:0/14:1(9Z)) + Hydrogen Ion + Cytidine triphosphate => Pyrophosphate + CDP-DG(10:0/14:1(9Z)); enzyme: Phosphatidate cytidylyltransferase (CDS1), Phosphatidate cytidylyltransferase, mitochondrial (TAM41)
2. CDP-DG(10:0/14:1(9Z)) + Glycerol 3-phosphate => PGP(16:0/16:0) + Hydrogen Ion + Cytidine monophosphate; enzyme: CDP-diacylglycerol--glycerol-3-phosphate 3-phosphatidyltransferase (PGS1)
3. PGP(16:0/16:0) + water => phosphate + PG(16:0/16:0); enzyme: Phosphatidylglycerophosphatase GEP4, mitochondrial (GEP4)
4. PG(16:0/16:0) + CDP-DG(18:1(9Z)/26:0) => Cytidine monophosphate + Hydrogen Ion + CL(10:0/14:1(9Z)/18:1(9Z)/26:0); enzyme: Cardiolipin synthase (CRD1)
5. CL(10:0/14:1(9Z)/18:1(9Z)/26:0) => 1-MLCL(0:0/10:0/14:1(9Z)/18:1(9Z)); enzyme: Cld1p (N1P9W4)
6. 2-MLCL(10:0/14:1(9Z)/18:1(9Z)/0:0) => CL(10:0/14:1(9Z)/18:1(9Z)/26:0); enzyme: Taz1p (N1NWI7)

Proteins:
Probable 1-acyl-sn-glycerol-3-phosphate acyltransferase (SLC1, YDL052C, P33333); Glycerol-3-phosphate O-acyltransferase 1 (GPT1, YBL011W, P32784); Glycerol-3-phosphate O-acyltransferase 2 (GPT2, YKR067W, P36148); Lysophospholipid acyltransferase (ALE1, YOR175C, Q08548); CDP-diacylglycerol--glycerol-3-phosphate 3-phosphatidyltransferase (PGS1, YCL004W, P25578); Phosphatidate cytidylyltransferase (CDS1, YBR029C, P38221); Cardiolipin synthase (CRD1, YDL142C, Q07560); Lipase 5 (TGL5, YOR081C, Q12043); Lipase 4 (TGL4, YKR089C, P36165); Phosphatidylglycerophosphatase GEP4, mitochondrial (GEP4, YHR100C, P38812); Taz1p (N1NWI7); Cld1p (N1P9W4); Mitochondrial distribution and morphology protein 35 (MDM35, YKL053C-A, O60200); Mitochondrial distribution and morphology protein 10 (MDM10, YAL010C, P18409); Maintenance of mitochondrial morphology protein 1 (MMM1, YLL006W, P41800); Mitochondrial distribution and morphology protein 34 (MDM34, YGL219C, P53083); Phosphatidate cytidylyltransferase, mitochondrial (TAM41, YGR046W, P53230); Protein UPS1, mitochondrial (UPS1, YLR193C, Q05776); Lysophosphatidic acid:oleoyl-CoA acyltransferase 1 (LOA1, YPR139C, Q06508); Mitochondrial distribution and morphology protein 12 (MDM12, YOL009C, Q92328)

Metabolites:
Coenzyme A; Glycerol 3-phosphate; Pyrophosphate; LPA(16:0/0:0); Cytidine triphosphate; Palmityl-CoA; Dihydroxyacetone phosphate; Cytidine monophosphate; NADPH; NADP; hexadec-2-enoyl-CoA; palmitoyl-CoA; hydron; water; phosphate; PA(16:0/16:1(9Z)); CL(10:0/14:1(9Z)/18:1(9Z)/26:0); 1-MLCL(0:0/10:0/14:1(9Z)/18:1(9Z)); 2-MLCL(10:0/14:1(9Z)/18:1(9Z)/0:0); CDP-DG(10:0/14:1(9Z)); CDP-DG(18:1(9Z)/26:0); PA(10:0/14:1(9Z)); PGP(16:0/16:0); PG(16:0/16:0); Glycerone phosphate

Pathway: Cardiolipin Biosynthesis CL(10:0/14:1(9Z)/18:1(9Z)/26:0) (PW004661)